Drug metabolism - cytochrome P450 in Neisseria meningitidis LNP21362
Subsystem of 1386087.3 (emmamglass/Bacterial_Pathogens_GENRE_Database), a genome-scale metabolic model of Neisseria meningitidis LNP21362. It holds 7 reactions and 5 genes.
The model file names no subsystems; reactions are grouped by the subsystem or pathway that their identifiers have in BiGG, VMH, KEGG or MetaCyc, so a group may be only a fragment of its pathway.
Identifiers like calo:Cal7507_4477 are KEGG genes, often of other species, which seem to stand in for this genome's matching genes.

1. 4-Glutathionyl Cyclophosphamide Hydrolase, EC 2.5.1.18
   Aldophosphamide + GSH <-> 4-Glutathionyl cyclophosphamide + H2O  (cytosol)
   Genes: calo:Cal7507_4477 or lss:NCTC12082_02216

2. 2-phenyl-1,3-propanediol monocarbamate:NAD+ oxidoreductase, EC 1.1.1.1
   2-Phenyl-1,3-propanediol monocarbamate + NAD <-> 3-Carbamoyl-2-phenylpropionaldehyde + NADH + H+  (cytosol)
   Genes: nmn:NMCC_0488 or nme:NMB1304

3. 4-hydroxy-5-phenyltetrahydro-1,3-oxazin-2-one:NAD+ oxidoreductase, EC 1.1.1.1
   4-Hydroxy-5-phenyltetrahydro-1,3-oxazin-2-one + NAD -> 5-Phenyl-1,3-oxazinane-2,4-dione + NADH + H+  (cytosol)
   Genes: nmn:NMCC_0488 or nme:NMB1304

4. alcophosphamide:NAD+ oxidoreductase, EC 1.1.1.1
   NADH + H+ + Aldophosphamide <-> Alcophosphamide + NAD  (cytosol)
   Genes: nmn:NMCC_0488 or nme:NMB1304

5. Demethylcitalopram:Oxygen Oxidoreductase(Deaminating)(Flavin-Containing), EC 1.4.3.4
   Demethylcitalopram + H2O + O2 -> Methanamine + Citalopram aldehyde + H2O2  (cytosol)
   Genes: bgz:XH91_30775

6. Citalopram:oxygen oxidoreductase(deaminating)(flavin-containing), EC 1.4.3.4
   Citalopram + H2O + O2 <-> (CH3)2NH + H2O2 + Citalopram aldehyde  (cytosol)
   Genes: bgz:XH91_30775

7. Didemethylcitalopram:Oxygen Oxidoreductase(Deaminating)(Flavin-Containing), EC 1.4.3.4
   Didemethylcitalopram + H2O + O2 -> NH3 + H2O2 + Citalopram aldehyde  (cytosol)
   Genes: bgz:XH91_30775

Genes: calo:Cal7507_4477, lss:NCTC12082_02216, nmn:NMCC_0488, nme:NMB1304, bgz:XH91_30775